Nicotinate and nicotinamide metabolism - Cyanobacterium sp. IPPAS B-1200
KEGG pathway cyr00760
Organism: Cyanobacterium sp. IPPAS B-1200 (Prokaryotes > Bacteria > Cyanobacteriota > Cyanobacterium)
The steps and any description are KEGG's general ones. This genome's genes are matched to them by orthology.
Only part of this genome's gene assignments is listed here.
Class: Metabolism > Metabolism of cofactors and vitamins

NAD biosynthesis, aspartate => quinolinate => NAD (module M00115, partly present):
1. L-Aspartate => Iminoaspartate. L-Aspartate + Oxygen <=> Iminoaspartate + Hydrogen peroxide (R00481, EC 1.4.3.16). Catalysed by L-aspartate oxidase: nadB (A5482_010160).
2. Iminoaspartate => Quinolinate. Quinolinate + 2 H2O + Orthophosphate <=> Iminoaspartate + Glycerone phosphate (R04292, EC 2.5.1.72). Catalysed by quinolinate synthase: nadA (A5482_007590).
3. Quinolinate => Nicotinate D-ribonucleotide. Nicotinate D-ribonucleotide + Diphosphate + CO2 <=> Quinolinate + 5-Phospho-alpha-D-ribose 1-diphosphate (R03348, EC 2.4.2.19). Catalysed by nicotinate-nucleotide pyrophosphorylase (carboxylating): nadC (A5482_010755).
4. Nicotinate D-ribonucleotide <=> Deamino-NAD+. Reaction R03005.
5. Deamino-NAD+ => NAD+. Reaction R00189 or R00257.

Further reactions:
  Nicotinate D-ribonucleotide => Nicotinate D-ribonucleoside. Nicotinate D-ribonucleotide + H2O <=> Nicotinate D-ribonucleoside + Orthophosphate (R03346, EC 3.1.3.5). Catalysed by 5'/3'-nucleotidase: surE (A5482_012860), surE (A5482_014165).
  NAD+ <=> NADP+. NADPH + NAD+ + H+ <=> NADP+ + NADH + H+ (R13176, EC 7.1.1.1). Catalysed by proton-translocating NAD(P)+ transhydrogenase subunit beta: pntB (A5482_012155).
  Nicotinamide D-ribonucleotide => Nicotinamide-beta-riboside. Nicotinamide D-ribonucleotide + H2O <=> Nicotinamide-beta-riboside + Orthophosphate (R02323, EC 3.1.3.5). Catalysed by 5'/3'-nucleotidase: surE.
